Toluene degradation in Amycolatopsis benzoatilytica AK 16/65
Subsystem of 1089544.3 (emmamglass/ProbioticsAndWomensHealth), a genome-scale metabolic model of Amycolatopsis benzoatilytica AK 16/65. It holds 14 reactions and 24 genes.
The model file names no subsystems; reactions are grouped by the subsystem or pathway that their identifiers have in BiGG, VMH, KEGG or MetaCyc, so a group may be only a fragment of its pathway.
The model names genes by KEGG entries, such as xar:XB05_19215. These are probably homologs, not this organism's own genes.

1. 4-Methylmuconolactone lyase (decyclizing), EC 5.5.1.1, 5.5.1.7
   4-Methylmuconolactone -> H+ + 3-Methyl-cis,cis-muconate  (cytosol)
   Genes: xar:XB05_19215

2. muconate cycloisomerase, EC 5.5.1.1
   3-Methyl-cis,cis-muconate + H+ <-> 3-Methylmuconolactone  (cytosol)
   Genes: xar:XB05_19215

3. Dienelactone Hydrolase, EC 3.1.1.45
   2-Chloro-5-methyl-cis-dienelactone + H2O <-> 2-Chloro-5-methylmaleylacetate + H+  (cytosol)
   Genes: amd:AMED_9160 or gma:AciX8_2614 or amyc:CU254_21005 or kal:KALB_5842 or amyc:CU254_40680 or llu:AKJ09_01258 or splu:LK06_019055 or amyc:CU254_12245 or cmc:CMN_01498 or dpg:DESPIGER_0862

4. maleylacetate reductase, EC 1.3.1.32
   2-Chloro-5-methylmaleylacetate + NADH <-> 5-Methylmaleylacetate + NAD + Cl-  (cytosol)
   Genes: amyc:CU254_22225 or sge:DWG14_00197

5. maleylacetate reductase, EC 1.3.1.32
   NADH + H+ + 5-Methylmaleylacetate <-> 2-Methyl-3-oxoadipate + NAD  (cytosol)
   Genes: amyc:CU254_22225 or sge:DWG14_00197

6. Dienelactone Hydrolase, EC 3.1.1.45
   3-Chloro-2-methylmaleylacetate + H+ -> 3-Chloro-2-methyldienelactone + H2O  (cytosol)
   Genes: amd:AMED_9160 or gma:AciX8_2614 or amyc:CU254_21005 or kal:KALB_5842 or amyc:CU254_40680 or llu:AKJ09_01258 or splu:LK06_019055 or amyc:CU254_12245 or cmc:CMN_01498 or dpg:DESPIGER_0862

7. Toluene,NADPH:oxogen oxidoreductase (2-hydroxylating), EC 1.14.13.7
   Toluol + NADPH + O2 + H+ -> o-Cresol + H2O + NADP  (cytosol)
   Genes: goq:ACH46_03525 or pdx:Psed_0767 or goc:CXX93_06740 or msa:Mycsm_01965 or goq:ACH46_03545

8. o-Cresol,NADPH:oxogen oxidoreductase (2-hydroxylating), EC 1.14.13.7
   NADPH + O2 + H+ + o-Cresol -> H2O + NADP + 3-Methylcatechol  (cytosol)
   Genes: goq:ACH46_03525 or pdx:Psed_0767 or goc:CXX93_06740 or msa:Mycsm_01965 or goq:ACH46_03545

9. rxn03868, EC 2.8.3.15
   Benzylsuccinate + Succinyl-CoA <-> Benzylsuccinyl-CoA + Succinate  (cytosol)
   Genes: hdh:G5B40_14185 or con:TQ29_05735

10. Benzaldehyde:NAD+ oxidoreductase, EC 1.2.1.28, 1.2.1.29
   H2O + NAD + Benzaldehyde <-> NADH + 2 H+ + Benzoate  (cytosol)
   Genes: amyc:CU254_21080 or mgo:AFA91_06285

11. 3-hydroxybenzaldehyde:NAD+ oxidoreductase, EC 1.2.1.28, 1.2.1.64
   3-Hydroxybenzaldehyde + H2O + NAD <-> 3-Hydroxybenzoate + NADH + 2 H+  (cytosol)
   Genes: amyc:CU254_21080 or mgo:AFA91_06285

12. 4-hydroxybenzaldehyde:NAD+ oxidoreductase, EC 1.2.1.28, 1.2.1.64
   p-Hydroxybenzaldehyde + H2O + NAD <-> NADH + 2 H+ + 4-Hydroxybenzoate  (cytosol)
   Genes: amyc:CU254_21080 or mgo:AFA91_06285

13. 3-Cresol,NADPH:oxogen oxidoreductase (2-hydroxylating), EC 1.14.13.7
   m-Cresol + NADPH + O2 + H+ -> 3-Methylcatechol + H2O + NADP  (cytosol)
   Genes: amyc:CU254_14910

14. 4-Methylcatechol:oxygen 1,2-oxidoreductase(decyclizing), EC 1.13.11.1
   O2 + 4-Methylcatechol -> 3-Methyl-cis,cis-muconate + 2 H+  (cytosol)
   Genes: amyc:CU254_24165

Genes: xar:XB05_19215, amyc:CU254_22225, sge:DWG14_00197, amd:AMED_9160, gma:AciX8_2614, amyc:CU254_21005, kal:KALB_5842, amyc:CU254_40680, llu:AKJ09_01258, splu:LK06_019055, amyc:CU254_12245, cmc:CMN_01498, dpg:DESPIGER_0862, goq:ACH46_03525, pdx:Psed_0767, goc:CXX93_06740, msa:Mycsm_01965, goq:ACH46_03545, hdh:G5B40_14185, con:TQ29_05735, amyc:CU254_21080, mgo:AFA91_06285, amyc:CU254_14910, amyc:CU254_24165